Valine, leucine, and isoleucine metabolism in Homo sapiens
Subsystem of HMR2 (ImNotaGit/MTA), a genome-scale metabolic model of Homo sapiens. It holds 44 reactions and 72 genes.

- AKG + valine => 3-methyl-2-oxobutyrate + glutamate in the cytosol. HMR_3747 (EC 2.6.1.42), encoded by BCAT1.
- AKG + isoleucine => 2-oxo-3-methylvalerate + glutamate in the cytosol. HMR_3777 (EC 2.6.1.42), encoded by BCAT1.
- 2-methyl-3-oxopropanoate + H2O + NAD+ => H+ + methylmalonate + NADH in the cytosol. HMR_4797 (EC 1.2.1.3), encoded by ALDH3A2 or ALDH2 or ALDH1B1 or ALDH9A1 or ALDH7A1.
- AKG + leucine => 4-methyl-2-oxopentanoate + glutamate in the cytosol. HMR_6923 (EC 2.6.1.42, 2.6.1.6), encoded by BCAT1.
- 4-methyl-2-oxopentanoate + O2 => beta-hydroxy-beta-methylbutyrate + CO2 in the cytosol. HMR_6924 (EC 1.13.11.-), encoded by ALOXE3 or ALOX12B or IDO2.
- 4-methyl-2-oxopentanoate + H+ + NADH <=> alpha-hydroxyisocaproic acid + NAD+ in the cytosol. HMR_6925 (EC 1.1.1.-), encoded by HSD17B14 or HSD3B7 or DHRS2 or HTATIP2 or ENSG00000112474 or RDH10 or MDH1B or RDH12 or CBR4 or CTBP1 or RDH13 or BDH2 or HSD11B1L or SDR9C7 or SDR16C5 or HSD11B2 or SDR42E2 or SDR42E1 or WWOX or AKR1C1 or ENSG00000196326 or ADH5 or AKR1B10 or HSD17B11 or AKR1C4 or HSD17B8 or ENSG00000225312 or AKR1B15 or ENSG00000228357 or ENSG00000228712 or ENSG00000232357 or RDH14.
- 2-methylglutaconic acid + CoA <=> 2-methylglutaconyl-CoA + H2O in the mitochondria. HMR_6927 (EC 6.4.1.4), encoded by MCCC1 or MCCC2.
- 2-methylglutaconyl-CoA + ADP + Pi <=> ATP + H+ + HCO3- + tiglyl-CoA in the mitochondria. HMR_6926 (EC 6.4.1.4), encoded by MCCC1 or MCCC2.
- ATP + H+ + HCO3- + propanoyl-CoA => ADP + methylmalonyl-CoA + Pi in the mitochondria. HMR_3208 (EC 6.4.1.3), encoded by PCCB or PCCA.
- methylmalonyl-CoA => (R)-methylmalonyl-CoA in the mitochondria. HMR_3213 (EC 5.1.99.1), encoded by MCEE.
- (R)-methylmalonyl-CoA => succinyl-CoA in the mitochondria. HMR_3215 (EC 5.4.99.2), encoded by MMUT.
- methylmalonyl-CoA => CO2 + propanoyl-CoA in the mitochondria. HMR_8787 (EC 4.1.1.9), encoded by MLYCD.
- propanoyl-CoA + ubiquinone => acrylyl-CoA + ubiquinol in the mitochondria. HMR_3211 (EC 1.3.8.7), encoded by ACADM.
- AMP + propanoyl-CoA <=> CoA + propinol adenylate in the mitochondria. HMR_3796 (EC 6.2.1.1, 6.2.1.17), encoded by ACSS3 or ACSS2 or ACSS1.
- 3-methylcrotonyl-CoA + ATP + H+ + HCO3- => 3-methylglutaconyl-CoA + ADP + Pi in the mitochondria. HMR_3773 (EC 6.4.1.4), encoded by MCCC1 or MCCC2.
- 3-methylglutaconyl-CoA + H2O <=> HMG-CoA in the mitochondria. HMR_3775 (EC 4.2.1.18), encoded by AUH.
- 2-methylbutyryl-CoA + ubiquinone <=> tiglyl-CoA + ubiquinol in the mitochondria. HMR_3783 (EC 1.3.8.1, 1.3.99.12), encoded by ACADS or ACADSB.
- H2O + tiglyl-CoA => (S)-3-hydroxy-2-methylbutyryl-CoA in the mitochondria. HMR_3785 (EC 4.2.1.17), encoded by HADHA or ECHS1.
- (S)-3-hydroxy-2-methylbutyryl-CoA + NAD+ <=> 2-methylacetoacetyl-CoA + H+ + NADH in the mitochondria. HMR_3823 (EC 1.1.1.178, 1.1.1.35), encoded by HSD17B10 or HADH.
- 2-methylacetoacetyl-CoA + CoA => acetyl-CoA + propanoyl-CoA in the mitochondria. HMR_3206 (EC 2.3.1.16), encoded by HADHB or ACAA2.
- 3-methylcrotonyl-CoA + ubiquinol <=> isovaleryl-CoA + ubiquinone in the mitochondria. HMR_3769 (EC 1.3.8.4), encoded by IVD.
- 2-methyl-3-oxopropanoate + H2O + O2 => H2O2 + methylmalonate in the cytosol. HMR_3790 (EC 1.2.3.1), encoded by AOX1.
- AKG + valine => 3-methyl-2-oxobutyrate + glutamate in the mitochondria. HMR_3744 (EC 2.6.1.42), encoded by BCAT2.
- 3-methyl-2-oxobutyrate + CoA + NAD+ => CO2 + H+ + isobutyryl-CoA + NADH in the mitochondria. HMR_3748 (EC 1.2.1.25), encoded by BCKDHB or BCKDHA.
- CoA + S-(2-methylpropanoyl)-dihydrolipoamide <=> dihydrolipoamide + isobutyryl-CoA in the mitochondria. HMR_6417 (EC 2.3.1.168), encoded by DBT.
- isobutyryl-CoA + ubiquinone => methacrylyl-CoA + ubiquinol in the mitochondria. HMR_3751 (EC 1.3.8.1, 1.3.99.12), encoded by ACADS or ACADSB.
- H2O + methacrylyl-CoA => 3-hydroxyisobutyryl-CoA in the mitochondria. HMR_3753 (EC 4.2.1.17), encoded by HADHA or ECHS1.
- 3-hydroxyisobutyryl-CoA + H2O => 3-hydroxyisobutyrate + CoA in the mitochondria. HMR_3755 (EC 3.1.2.4), encoded by HIBCH.
- 3-hydroxyisobutyrate + NAD+ => 2-methyl-3-oxopropanoate + H+ + NADH in the mitochondria. HMR_3757 (EC 1.1.1.31, 1.1.1.35), encoded by HSD17B10 or HIBADH or HADH.
- 2-methyl-3-oxopropanoate + CoA + NAD+ => (R)-methylmalonyl-CoA + H+ + NADH in the mitochondria. HMR_3761 (EC 1.2.1.18), encoded by ALDH6A1.
- 2-methyl-3-oxopropanoate + CoA + NAD+ => CO2 + H+ + NADH + propanoyl-CoA in the mitochondria. HMR_3795 (EC 1.2.1.27), encoded by ALDH6A1.
- 2-methyl-3-oxopropanoate + glutamate <=> AKG + L-3-amino-isobutanoate in the mitochondria. HMR_8088 (EC 2.6.1.22), encoded by ABAT.
- AKG + isoleucine => 2-oxo-3-methylvalerate + glutamate in the mitochondria. HMR_3778 (EC 2.6.1.42), encoded by BCAT2.
- 2-oxo-3-methylvalerate + lipoamide => CO2 + S-(2-methylbutanoyl)-dihydrolipoamide in the mitochondria. HMR_6419 (EC 1.2.4.4), encoded by BCKDHB or BCKDHA.
- CoA + S-(2-methylbutanoyl)-dihydrolipoamide => 2-methylbutyryl-CoA + dihydrolipoamide in the mitochondria. HMR_6420 (EC 2.3.1.168), encoded by DBT.
- 2-oxo-3-methylvalerate + CoA + NAD+ => 2-methylbutyryl-CoA + CO2 + H+ + NADH in the mitochondria. HMR_3780 (EC 1.2.1.25), encoded by BCKDHB or BCKDHA.
- 2-methyl-3-oxopropanoate + glutamate <=> AKG + D-3-amino-isobutanoate in the mitochondria. HMR_3792 (EC 2.6.1.22, 2.6.1.40), encoded by AGXT2 or ABAT.
- AKG + leucine => 4-methyl-2-oxopentanoate + glutamate in the mitochondria. HMR_3765 (EC 2.6.1.42, 2.6.1.6), encoded by BCAT2.
- 4-methyl-2-oxopentanoate + lipoamide => CO2 + S-(3-methylbutanoyl)-dihydrolipoamide in the mitochondria. HMR_6421 (EC 1.2.4.4), encoded by BCKDHB or BCKDHA.
- CoA + S-(3-methylbutanoyl)-dihydrolipoamide => dihydrolipoamide + isovaleryl-CoA in the mitochondria. HMR_6422 (EC 2.3.1.168), encoded by DBT.
- 4-methyl-2-oxopentanoate + CoA + NAD+ => CO2 + H+ + isovaleryl-CoA + NADH in the mitochondria. HMR_3767 (EC 1.2.1.25), encoded by BCKDHB or BCKDHA.
- 2-methyl-3-oxopropanoate + H2O + NAD+ => H+ + methylmalonate + NADH in the mitochondria. HMR_3759 (EC 1.2.1.3, 1.2.3.1), encoded by ALDH3A2 or ALDH2 or ALDH1B1 or AOX1 or ALDH9A1 or ALDH7A1.
- CoA + methylmalonate => (R)-methylmalonyl-CoA + H2O in the mitochondria. HMR_3763 (EC 3.1.2.17, 1.2.1.18), encoded by ALDH6A1.
- 3-methyl-2-oxobutyrate + lipoamide => CO2 + S-(2-methylpropanoyl)-dihydrolipoamide in the mitochondria. HMR_6416 (EC 1.2.4.4), encoded by BCKDHB or BCKDHA.

Genes: HADHB, ACAA2, PCCB, PCCA, ACADM, MCEE, MMUT, BCAT1, BCAT2, HSD17B10, HIBADH, HADH, ALDH6A1, ALDH3A2, ALDH2, ALDH1B1, ALDH9A1, ALDH7A1, DBT, BCKDHB, BCKDHA, ALOXE3, ALOX12B, IDO2, HSD17B14, HSD3B7, DHRS2, HTATIP2, ENSG00000112474, RDH10, MDH1B, RDH12, CBR4, CTBP1, RDH13, BDH2, HSD11B1L, SDR9C7, SDR16C5, HSD11B2, SDR42E2, SDR42E1, WWOX, AKR1C1, ENSG00000196326, ADH5, AKR1B10, HSD17B11, AKR1C4, HSD17B8, ENSG00000225312, AKR1B15, ENSG00000228357, ENSG00000228712, ENSG00000232357, RDH14, MCCC1, MCCC2, ABAT, MLYCD, ACADS, ACADSB, HADHA, ECHS1, HIBCH, AOX1, IVD, AUH, AGXT2, ACSS3, ACSS2, ACSS1